408139.4 (emmamglass/ProbioticsAndWomensHealth): Galactose metabolism
Organism: Leptospira kmetyi
16 reactions and 11 genes.
The model file names no subsystems; reactions are grouped by the subsystem or pathway that their identifiers have in BiGG, VMH, KEGG or MetaCyc, so a group may be only a fragment of its pathway.
The model names genes by KEGG entries, such as tig:THII_0054. These are probably homologs, not this organism's own genes.

- UDP-glucose <=> UDP-galactose in the cytosol. 4-epimerase (EC 5.1.3.2), encoded by tig:THII_0054 or hah:Halar_1616 or lkm:EFP84_10615 or lkm:EFP84_12595.
- Manninotriose + H2O <=> Galactose + Melibiose in the cytosol. Manninotriose Galactohydrolase (EC 3.2.1.22), encoded by lkm:EFP84_16465.
- Galactose + ATP <=> D-Galactose 1-phosphate + ADP + H+ in the cytosol. ATP:D-galactose 1-phosphotransferase (EC 2.7.1.6), encoded by lkm:EFP84_08305.
- Galactosylglycerol + H2O <=> Glycerol + Galactose in the cytosol. Galactosylglycerol Galactohydrolase (EC 3.2.1.22), encoded by lkm:EFP84_16465.
- Melibiitol + H2O <=> Galactose + Sorbitol in the cytosol. Melibiitol Galactohydrolase (EC 3.2.1.22), encoded by lkm:EFP84_16465.
- Epimelibiose + H2O <=> D-Mannose + Galactose in the cytosol. Epimelibiose Galactohydrolase (EC 3.2.1.22), encoded by lkm:EFP84_16465.
- Galactinol + H2O <=> Galactose + L-Inositol in the cytosol. 3-O-Alpha-D-Galactosyl-1D-Myo-Inositol Galactohydrolase (EC 3.2.1.22), encoded by lkm:EFP84_16465.
- Melibiose + H2O <=> alpha-D-Galactose + ALPHA-D-GLUCOSE in the cytosol. Melibiose Galactohydrolase (EC 3.2.1.22), encoded by lkm:EFP84_16465.
- Melitose + H2O <=> Sucrose + alpha-D-Galactose in the cytosol. R06070 (EC 3.2.1.-, 3.2.1.22), encoded by lkm:EFP84_16465.
- Sucrose + H2O <=> D-Fructose + ALPHA-D-GLUCOSE in the cytosol. Sucrose Alpha-Glucohydrolase (EC 3.2.1.10, 3.2.1.20, 3.2.1.26), encoded by dco:SAMEA4475696_1400 or lkm:EFP84_06175 or acm:AciX9_0202.
- beta-Lactose + H2O <=> beta D-Galactose + ALPHA-D-GLUCOSE in the cytosol. Lactose galactohydrolase (EC 3.2.1.108), encoded by pgm:PGRAT_12305.
- Stachyose + H2O <=> Melitose + alpha-D-Galactose in the cytosol. R03634 (EC 3.2.1.22), encoded by lkm:EFP84_16465.
- D-Tagatose 6-phosphate + CTP <=> D-Tagatose 1,6-biphosphate + H+ + CDP in the cytosol. CTP:D-Tagatose 6-phosphate 1-phosphotransferase (EC 2.7.1.11), encoded by lkm:EFP84_18540.
- ITP + D-Tagatose 6-phosphate <=> H+ + IDP + D-Tagatose 1,6-biphosphate in the cytosol. ITP:D-Tagatose 6-phosphate 1-phosphotransferase (EC 2.7.1.11), encoded by lkm:EFP84_18540.
- UTP + D-Tagatose 6-phosphate <=> UDP + H+ + D-Tagatose 1,6-biphosphate in the cytosol. UTP:D-Tagatose 6-phosphate 1-phosphotransferase (EC 2.7.1.11), encoded by lkm:EFP84_18540.
- ATP + D-Tagatose 6-phosphate <=> ADP + H+ + D-Tagatose 1,6-biphosphate in the cytosol. ATP:D-tagatose-6-phosphate 1-phosphotransferase (EC 2.7.1.11, 2.7.1.144, 2.7.1.56), encoded by lkm:EFP84_18540.

Genes: tig:THII_0054, hah:Halar_1616, lkm:EFP84_10615, lkm:EFP84_12595, dco:SAMEA4475696_1400, lkm:EFP84_06175, acm:AciX9_0202, lkm:EFP84_08305, lkm:EFP84_16465, pgm:PGRAT_12305, lkm:EFP84_18540